Pentose phosphate pathway - Chlamydia trachomatis RC-L2/55
KEGG pathway ctrc00030
Organism: Chlamydia trachomatis RC-L2/55 (Prokaryotes > Bacteria > Chlamydiota > Chlamydia)
Projected from a reference pathway through KEGG orthologs, so not all of it need apply to this organism.
Only part of this genome's gene assignments is listed here.
Class: Metabolism > Carbohydrate metabolism

## Pentose phosphate pathway (Pentose phosphate cycle) (module M00004, complete in this genome)
1. beta-D-Glucose 6-phosphate => D-Glucono-1,5-lactone 6-phosphate. beta-D-Glucose 6-phosphate + NADP+ <=> D-Glucono-1,5-lactone 6-phosphate + NADPH + H+ (R02736, EC 1.1.1.363, 1.1.1.49). Catalysed by glucose-6-phosphate 1-dehydrogenase: CTRC55_00960. Alternatively: beta-D-Glucose 6-phosphate + NAD+ <=> D-Glucono-1,5-lactone 6-phosphate + NADH + H+ (R10907, EC 1.1.1.363). Catalysed by glucose-6-phosphate 1-dehydrogenase: CTRC55_00960.
2. D-Glucono-1,5-lactone 6-phosphate => 6-Phospho-D-gluconate. D-Glucono-1,5-lactone 6-phosphate + H2O <=> 6-Phospho-D-gluconate (R02035, EC 3.1.1.31). Catalysed by 6-phosphogluconolactonase: CTRC55_00965.
3. 6-Phospho-D-gluconate => D-Ribulose 5-phosphate. 6-Phospho-D-gluconate + NADP+ <=> D-Ribulose 5-phosphate + CO2 + NADPH + H+ (R01528, EC 1.1.1.44). Catalysed by 6-phosphogluconate dehydrogenase: CTRC55_00340. Alternatively: 6-Phospho-D-gluconate + NAD+ <=> D-Ribulose 5-phosphate + CO2 + NADH + H+ (R10221, EC 1.1.1.343). Catalysed by 6-phosphogluconate dehydrogenase: CTRC55_00340.
4. D-Ribulose 5-phosphate <=> D-Xylulose 5-phosphate (R01529, EC 5.1.3.1). Catalysed by ribulose-phosphate 3-epimerase: CTRC55_00635.
5. From the product of step 3: D-Ribulose 5-phosphate <=> D-Ribose 5-phosphate. D-Ribose 5-phosphate <=> D-Ribulose 5-phosphate (R01056, EC 5.3.1.6). Catalysed by ribose 5-phosphate isomerase A: CTRC55_01100.
6. D-Ribose 5-phosphate + D-Xylulose 5-phosphate <=> Sedoheptulose 7-phosphate + D-Glyceraldehyde 3-phosphate. Sedoheptulose 7-phosphate + D-Glyceraldehyde 3-phosphate <=> D-Ribose 5-phosphate + D-Xylulose 5-phosphate (R01641, EC 2.2.1.1). Catalysed by transketolase: CTRC55_03980.
7. Sedoheptulose 7-phosphate + D-Glyceraldehyde 3-phosphate <=> D-Erythrose 4-phosphate + D-Fructose 6-phosphate (R08575, EC 2.2.1.2). Catalysed by transaldolase: CTRC55_01615.
8. D-Erythrose 4-phosphate + D-Xylulose 5-phosphate <=> D-Fructose 6-phosphate + D-Glyceraldehyde 3-phosphate. D-Fructose 6-phosphate + D-Glyceraldehyde 3-phosphate <=> D-Erythrose 4-phosphate + D-Xylulose 5-phosphate (R01067, EC 2.2.1.1). Catalysed by transketolase: CTRC55_03980.
9. D-Fructose 6-phosphate <=> alpha-D-Glucose 6-phosphate. alpha-D-Glucose 6-phosphate <=> D-Fructose 6-phosphate (R13199, EC 5.3.1.9). Catalysed by glucose-6-phosphate isomerase: pgi (CTRC55_01975).
10. alpha-D-Glucose 6-phosphate <=> beta-D-Glucose 6-phosphate (R02739, EC 5.3.1.9). Catalysed by glucose-6-phosphate isomerase: pgi.

## Further reactions
- D-Fructose 6-phosphate => D-Fructose 1,6-bisphosphate. ATP + D-Fructose 6-phosphate <=> ADP + D-Fructose 1,6-bisphosphate (R00756, EC 2.7.1.11). Catalysed by 6-phosphofructokinase 1: CTRC55_01060.
- D-Fructose 1,6-bisphosphate <=> D-Glyceraldehyde 3-phosphate. D-Fructose 1,6-bisphosphate <=> Glycerone phosphate + D-Glyceraldehyde 3-phosphate (R01068, EC 4.1.2.13). Catalysed by fructose-bisphosphate aldolase, class I: CTRC55_01110.
- D-Fructose 6-phosphate <=> D-Fructose 1,6-bisphosphate. Diphosphate + D-Fructose 6-phosphate <=> Orthophosphate + D-Fructose 1,6-bisphosphate (R00764, EC 2.7.1.90). Catalysed by diphosphate-dependent phosphofructokinase: CTRC55_01070.
- alpha-D-Glucose 6-phosphate <=> beta-D-Fructose 6-phosphate (R02740, EC 5.3.1.9). Catalysed by glucose-6-phosphate isomerase: pgi.

## Modules complete in this genome
- Pentose phosphate pathway (Pentose phosphate cycle) (M00004)
- Pentose phosphate pathway, oxidative phase, glucose-6P => ribulose-5P (M00006)
- Pentose phosphate pathway, non-oxidative phase, fructose-6P => ribose-5P (M00007)
